Nitrogen cycle - Edaphobacter sp. 12200R-103
KEGG pathway eda01310
Organism: Edaphobacter sp. 12200R-103 (Prokaryotes > Bacteria > Acidobacteriota > Edaphobacter)
Genes are placed on KEGG's reference pathway by orthology. The organism may not use every step.
Class: Pathway map

This map is essentially the same as map00910 Nitrogen metabolism, but an emphasis here is how chemical compounds are transformed as a biogeochemical cycle and how different microorganisms are involved in specific transformation processes represented by KEGG module M numbers. They include: nitrogen fixation of converting atmospheric nitrogen to ammonia by diazotrophs, such as Rhizobium and Klebsiella, nitrification or oxidation of ammonia to nitrite and nitrate by denitrifying bacteria, such as Nitrosospira, denitrification or reduction of nitrate ultimately to molecular nitrogen by denitrifying bacteria, such as Pseudomonas, dissimilatory nitrate reduction from nitrate to ammonia by many bacteria including Enterobacteria, and annamox or anaerobic ammonium oxidation for conversion of nitrite and ammonium ion directly to molecular nitrogen by certain Planctomycetota. In the nitrogen cycle, eukaryotes are involved only in the energy-consuming assimilatory nitrate reduction. More details of organism groups responsible for each transformation step can be viewed from Taxonomy mapping.

Reactions:
- Nitrite => Ammonia. Ammonia + 2 H2O + 6 Oxidized ferredoxin <=> Nitrite + 6 Reduced ferredoxin + 6 H+ (R00790, EC 1.7.7.1). Catalysed by ferredoxin-nitrite reductase: GWR55_03175.
